bin62.mdl (vicru93/Community-scale-metabolic-modelling-in-AD): Cysteine and methionine metabolism
Organism: an organism or community that the file does not name
7 reactions and 6 genes.
The model file names no subsystems; reactions are grouped by the subsystem or pathway that their identifiers have in BiGG, VMH, KEGG or MetaCyc, so a group may be only a fragment of its pathway.

- Acetyl-CoA + L-Serine => CoA + O-Acetyl-L-serine in the cytosol. acetyl-CoA:L-serine O-acetyltransferase (EC 2.3.1.30), encoded by bin62.fa_assembly.RAST.CDS.120_mRNA and bin62.fa_assembly.RAST.CDS.120. Rhea 24563; KEGG R00586; MetaNetX MNXR104275.
- H2S + O-Acetyl-L-serine => Acetate + L-Cysteine in the cytosol. O3-acetyl-L-serine:hydrogen-sulfide 2-amino-2-carboxyethyltransferase (EC 2.5.1.65, 2.5.1.47), encoded by bin62.fa_assembly.RAST.CDS.122_mRNA and bin62.fa_assembly.RAST.CDS.122. Rhea 14832; KEGG R00897; MetaNetX MNXR97007.
- H2O + ATP + L-Methionine => Phosphate + PPi + S-Adenosyl-L-methionine + H+ in the cytosol. ATP:L-methionine S-adenosyltransferase (EC 2.5.1.6), encoded by bin62.fa_assembly.RAST.CDS.867 and bin62.fa_assembly.RAST.CDS.867_mRNA. Rhea 21081, 21083; KEGG R00177; MetaNetX MNXR101407.
- S-Adenosyl-L-methionine + H+ => CO2 + S-Adenosylmethioninamine in the cytosol. S-adenosyl-L-methionine carboxy-lyase [(5-deoxy-5-adenosyl)(3-aminopropyl)methylsulfonium-forming] (EC 4.1.1.50), no gene assigned. Rhea 15984, 15982; KEGG R00178; MetaNetX MNXR95455.
- S-Adenosylmethioninamine + Putrescine => H+ + 5-Methylthioadenosine + Spermidine in the cytosol. S-Adenosylmethioninamine:putrescine 3-aminopropyltransferase (EC 2.5.1.16), no gene assigned. Rhea 12724; KEGG R01920; MetaNetX MNXR95860.
- H+ + 5-Methylthioadenosine + 1-Aminocyclopropane-1-carboxylate => S-Adenosyl-L-methionine in the cytosol. S-adenosyl-L-methionine methylthioadenosine-lyase (1-aminocyclopropane-1-carboxylate-forming) (EC 4.4.1.14), no gene assigned. Rhea 21747, 21745; KEGG R00179; MetaNetX MNXR95394.
- H2O + S-Adenosyl-homocysteine => Homocysteine + Adenosine in the cytosol. S-Adenosyl-L-homocysteine hydrolase (EC 3.3.1.1), no gene assigned. Rhea 21711; KEGG R00192; MetaNetX MNXR138021, MNXR95492.

Genes: bin62.fa_assembly.RAST.CDS.120_mRNA, bin62.fa_assembly.RAST.CDS.120, bin62.fa_assembly.RAST.CDS.122_mRNA, bin62.fa_assembly.RAST.CDS.122, bin62.fa_assembly.RAST.CDS.867, bin62.fa_assembly.RAST.CDS.867_mRNA